A KEGG organism pathway
Organism: Shewanella oncorhynchi (Prokaryotes > Bacteria > other Gammaproteobacteria > Shewanella) (part 4 of 8)
Genes are placed on KEGG's reference pathway by orthology. The organism may not use every step.

Reaction sequence 41:
(4) 2-Dehydro-3-deoxy-6-phospho-D-gluconate <=> D-Glyceraldehyde 3-phosphate + Pyruvate (R05605, EC 4.1.2.14). Catalysed by 2-dehydro-3-deoxyphosphogluconate aldolase / (4S)-4-hydroxy-2-oxoglutarate aldolase: RA178_11835.

Reaction sequence 42:
(1) Sulfate <=> Adenylyl sulfate. ATP + Sulfate <=> Diphosphate + Adenylyl sulfate (R00529, EC 2.7.7.4). Catalysed by sulfate adenylyltransferase subunit 1: cysN (RA178_04505); sulfate adenylyltransferase subunit 2: cysD (RA178_04500).
(2) Adenylyl sulfate <=> 3'-Phosphoadenylyl sulfate. ATP + Adenylyl sulfate <=> ADP + 3'-Phosphoadenylyl sulfate (R00509, EC 2.7.1.25). Catalysed by adenylylsulfate kinase: cysC (RA178_04515).
(3) 3'-Phosphoadenylyl sulfate <=> Sulfite. Thioredoxin + 3'-Phosphoadenylyl sulfate <=> Thioredoxin disulfide + Sulfite + Adenosine 3',5'-bisphosphate (R02021, EC 1.8.4.8). Catalysed by phosphoadenosine phosphosulfate reductase: RA178_04470.
(4) Sulfite <=> Hydrogen sulfide. Hydrogen sulfide + 3 NADP+ + 3 H2O <=> Sulfite + 3 NADPH + 3 H+ (R00858, EC 1.8.1.2). Catalysed by sulfite reductase (NADPH) flavoprotein alpha-component: RA178_04460; sulfite reductase (NADPH) hemoprotein beta-component: cysI (RA178_04465).

Reaction sequence 43:
(1) Glycine + Lipoylprotein <=> [Protein]-S8-aminomethyldihydrolipoyllysine + CO2 (R03425, EC 1.4.4.2). Catalysed by glycine cleavage system P protein (glycine dehydrogenase): gcvP (RA178_18540).
(2) [Protein]-S8-aminomethyldihydrolipoyllysine + Tetrahydrofolate <=> Dihydrolipoylprotein + 5,10-Methylenetetrahydrofolate + Ammonia (R04125, EC 2.1.2.10). Catalysed by glycine cleavage system T protein (aminomethyltransferase): gcvT (RA178_18550).
(3) Dihydrolipoylprotein <=> Lipoylprotein. Dihydrolipoylprotein + NAD+ <=> Lipoylprotein + NADH + H+ (R03815, EC 1.8.1.4). Catalysed by dihydrolipoyl dehydrogenase: lpdA.
(4) From the substrate of step 2: Glycine + Tetrahydrofolate <=> Ammonia + 5,10-Methylenetetrahydrofolate. Glycine + Tetrahydrofolate + NAD+ <=> 5,10-Methylenetetrahydrofolate + Ammonia + CO2 + NADH + H+ (R01221, EC 1.4.1.27). Catalysed by glycine cleavage system P protein (glycine dehydrogenase): gcvP; dihydrolipoyl dehydrogenase: lpdA; glycine cleavage system T protein (aminomethyltransferase): gcvT; glycine cleavage system H protein: gcvH (RA178_18545).

Reaction sequence 44:
(1) 3-Methyl-2-oxobutanoic acid + Acetyl-CoA <=> alpha-Isopropylmalate. alpha-Isopropylmalate + CoA <=> Acetyl-CoA + 3-Methyl-2-oxobutanoic acid + H2O (R01213, EC 2.3.3.13). Catalysed by 2-isopropylmalate synthase: leuA (RA178_02095).
(2) alpha-Isopropylmalate => (2R,3S)-3-Isopropylmalate. alpha-Isopropylmalate <=> 2-Isopropylmaleate + H2O (R03968, EC 4.2.1.33). Catalysed by 3-isopropylmalate/(R)-2-methylmalate dehydratase large subunit: leuC (RA178_02105); 3-isopropylmalate/(R)-2-methylmalate dehydratase small subunit: leuD (RA178_02110). Then: (2R,3S)-3-Isopropylmalate <=> 2-Isopropylmaleate + H2O (R04001, EC 4.2.1.33). Catalysed by 3-isopropylmalate/(R)-2-methylmalate dehydratase large subunit: leuC; 3-isopropylmalate/(R)-2-methylmalate dehydratase small subunit: leuD.
(3) (2R,3S)-3-Isopropylmalate <=> 4-Methyl-2-oxopentanoate. (2R,3S)-3-Isopropylmalate + NAD+ <=> (2S)-2-Isopropyl-3-oxosuccinate + NADH + H+ (R04426, EC 1.1.1.85). Catalysed by 3-isopropylmalate dehydrogenase: leuB (RA178_02100). Then: 4-Methyl-2-oxopentanoate + CO2 <=> (2S)-2-Isopropyl-3-oxosuccinate (R01652). Non-enzymatic.

Reaction sequence 45:
(1) D-Glucose 1-phosphate <=> dTDP-glucose. dTTP + D-Glucose 1-phosphate <=> Diphosphate + dTDP-glucose (R02328, EC 2.7.7.24). Catalysed by glucose-1-phosphate thymidylyltransferase: rfbA (RA178_07515).
(2) dTDP-glucose <=> dTDP-4-oxo-6-deoxy-D-glucose. dTDP-glucose <=> dTDP-4-oxo-6-deoxy-D-glucose + H2O (R06513, EC 4.2.1.46). Catalysed by dTDP-glucose 4,6-dehydratase: rfbB (RA178_07510).
(3) dTDP-4-oxo-6-deoxy-D-glucose <=> dTDP-4-dehydro-beta-L-rhamnose (R06514, EC 5.1.3.13). Catalysed by dTDP-4-dehydrorhamnose 3,5-epimerase: rfbC (RA178_07615).
(4) dTDP-4-dehydro-beta-L-rhamnose <=> dTDP-L-rhamnose. dTDP-L-rhamnose + NADP+ <=> dTDP-4-dehydro-beta-L-rhamnose + NADPH + H+ (R02777, EC 1.1.1.133). Catalysed by dTDP-4-dehydrorhamnose reductase: rfbD (RA178_15030).

Reaction sequence 46 (genes listed for only part of it):
(1) D-Glucose 1-phosphate <=> UDP-glucose. UTP + D-Glucose 1-phosphate <=> Diphosphate + UDP-glucose (R00289, EC 2.7.7.9). Catalysed by UTP--glucose-1-phosphate uridylyltransferase: galU (RA178_14980).
(2) UDP-glucose <=> Amylose. Reaction R00292. No gene is listed for this step.
(3) From the substrate of step 1: D-Glucose 1-phosphate <=> ADP-glucose. ATP + D-Glucose 1-phosphate <=> Diphosphate + ADP-glucose (R00948, EC 2.7.7.27). Catalysed by glucose-1-phosphate adenylyltransferase: glgC (RA178_15750).
(4) ADP-glucose <=> Amylose. ADP-glucose + Amylose <=> ADP + Amylose (R02421, EC 2.4.1.21). Catalysed by starch synthase: RA178_15745.
(5) Amylose <=> Starch (R02110, EC 2.4.1.18). Catalysed by 1,4-alpha-glucan branching enzyme: glgB (RA178_15770).

Reaction sequence 47:
(1) Octanoyl-[acp] <=> [Lipoyl-carrier protein E2]-N6-octanoyl-L-lysine. Octanoyl-[acp] + Lipoyl-carrier protein E2 <=> [Lipoyl-carrier protein E2]-N6-octanoyl-L-lysine + Acyl-carrier protein (R12427, EC 2.3.1.181). Catalysed by lipoyl(octanoyl) transferase: lipB (RA178_05160).
(2) [Lipoyl-carrier protein E2]-N6-octanoyl-L-lysine <=> Enzyme N6-(dihydrolipoyl)lysine. [Lipoyl-carrier protein E2]-N6-octanoyl-L-lysine + [Fe-S] cluster scaffold protein carrying a [4Fe-4S]2+ cluster + 2 S-Adenosyl-L-methionine + 2 Reduced [2Fe-2S] ferredoxin + 8 H+ <=> Enzyme N6-(dihydrolipoyl)lysine + [Fe-S] cluster scaffold protein + 2 Hydrogen sulfide + 4 Fe2+ + 2 L-Methionine + 2 5'-Deoxyadenosine + 2 Oxidized [2Fe-2S] ferredoxin (R12423, EC 2.8.1.8). Catalysed by lipoyl synthase: lipA (RA178_05155).
(3) From the substrate of step 1: Octanoyl-[acp] <=> [Glycine cleavage system H]-N6-octanoyl-L-lysine. Octanoyl-[acp] + Glycine cleavage system H <=> [Glycine cleavage system H]-N6-octanoyl-L-lysine + Acyl-carrier protein (R12428, EC 2.3.1.181). Catalysed by lipoyl(octanoyl) transferase: lipB.
(4) [Glycine cleavage system H]-N6-octanoyl-L-lysine <=> Dihydrolipoylprotein. [Glycine cleavage system H]-N6-octanoyl-L-lysine + [Fe-S] cluster scaffold protein carrying a [4Fe-4S]2+ cluster + 2 S-Adenosyl-L-methionine + 2 Reduced [2Fe-2S] ferredoxin + 8 H+ <=> Dihydrolipoylprotein + [Fe-S] cluster scaffold protein + 2 Hydrogen sulfide + 4 Fe2+ + 2 L-Methionine + 2 5'-Deoxyadenosine + 2 Oxidized [2Fe-2S] ferredoxin (R12424, EC 2.8.1.8). Catalysed by lipoyl synthase: lipA.

Reaction sequence 48:
(1) 1,6-Anhydro-N-acetyl-beta-muramate <=> N-Acetylmuramic acid 6-phosphate. ATP + 1,6-Anhydro-N-acetyl-beta-muramate + H2O <=> ADP + N-Acetylmuramic acid 6-phosphate (R12755, EC 2.7.1.170). Catalysed by anhydro-N-acetylmuramic acid kinase: RA178_16310.
(2) N-Acetylmuramic acid 6-phosphate <=> N-Acetylmuramate. N-Acetylmuramic acid 6-phosphate + H2O <=> N-Acetylmuramate + Orthophosphate (R11785, EC 3.1.3.105). Catalysed by N-acetyl-D-muramate 6-phosphate phosphatase: RA178_11105.
(3) N-Acetylmuramate <=> N-Acetylmuramic acid alpha-1-phosphate. N-Acetylmuramate + ATP <=> N-Acetylmuramic acid alpha-1-phosphate + ADP (R11024, EC 2.7.1.221). Catalysed by N-acetylmuramate 1-kinase: RA178_17075.
(4) N-Acetylmuramic acid alpha-1-phosphate <=> UDP-N-acetylmuramate. N-Acetylmuramic acid alpha-1-phosphate + UTP <=> UDP-N-acetylmuramate + Diphosphate (R11025, EC 2.7.7.99). Catalysed by N-acetyl-alpha-D-muramate 1-phosphate uridylyltransferase: RA178_17070.

Reaction sequence 49:
(1) 3-Phospho-D-glycerate <=> 3-Phosphonooxypyruvate. 3-Phospho-D-glycerate + NAD+ <=> 3-Phosphonooxypyruvate + NADH + H+ (R01513, EC 1.1.1.95). Catalysed by D-3-phosphoglycerate dehydrogenase / 2-oxoglutarate reductase: serA (RA178_04090).
(2) 3-Phosphonooxypyruvate <=> O-Phospho-L-serine. O-Phospho-L-serine + 2-Oxoglutarate <=> 3-Phosphonooxypyruvate + L-Glutamate (R04173, EC 2.6.1.52). Catalysed by phosphoserine aminotransferase: serC.
(3) O-Phospho-L-serine <=> L-Serine. O-Phospho-L-serine + H2O <=> L-Serine + Orthophosphate (R00582, EC 3.1.3.3). Catalysed by phosphoserine phosphatase: serB (RA178_05680).

Reaction sequence 50:
(1) Chorismate <=> Prephenate (R01715, EC 5.4.99.5). Catalysed by chorismate mutase / prephenate dehydratase: RA178_16050; chorismate mutase / prephenate dehydrogenase: tyrA (RA178_16075).
(2) Prephenate <=> Phenylpyruvate. Prephenate <=> Phenylpyruvate + H2O + CO2 (R01373, EC 4.2.1.51). Catalysed by chorismate mutase / prephenate dehydratase: RA178_16050.
(3) Phenylpyruvate <=> L-Phenylalanine. L-Phenylalanine + 2-Oxoglutarate <=> Phenylpyruvate + L-Glutamate (R00694, EC 2.6.1.1, 2.6.1.57, 2.6.1.9). Catalysed by aspartate aminotransferase: RA178_11140; histidinol-phosphate aminotransferase: hisC; aromatic-amino-acid transaminase: RA178_11705.

Reaction sequence 51:
(1) L-Glutamate <=> L-Glutamyl 5-phosphate. ATP + L-Glutamate <=> ADP + L-Glutamyl 5-phosphate (R00239, EC 2.7.2.11). Catalysed by glutamate 5-kinase: proB (RA178_04920), proB (RA178_21650).
(2) L-Glutamyl 5-phosphate <=> L-Glutamate 5-semialdehyde. L-Glutamate 5-semialdehyde + Orthophosphate + NADP+ <=> L-Glutamyl 5-phosphate + NADPH + H+ (R03313, EC 1.2.1.41). Catalysed by glutamate-5-semialdehyde dehydrogenase: RA178_04925, RA178_21655.
(3) L-Glutamate 5-semialdehyde <=> (S)-1-Pyrroline-5-carboxylate. L-Glutamate 5-semialdehyde <=> (S)-1-Pyrroline-5-carboxylate + H2O (R03314). Non-enzymatic.
(4) (S)-1-Pyrroline-5-carboxylate <=> L-Proline. L-Proline + NADP+ <=> (S)-1-Pyrroline-5-carboxylate + NADPH + H+ (R01251, EC 1.5.1.2). Catalysed by pyrroline-5-carboxylate reductase: proC (RA178_06815).

Reaction sequence 52:
(1) alpha-D-Glucose <=> alpha-D-Glucose 6-phosphate. ATP + alpha-D-Glucose <=> ADP + alpha-D-Glucose 6-phosphate (R01786, EC 2.7.1.2). Catalysed by glucokinase: RA178_15375.
(2) alpha-D-Glucose 6-phosphate <=> D-Glucose 1-phosphate. D-Glucose 1-phosphate <=> alpha-D-Glucose 6-phosphate (R00959, EC 5.4.2.2). Catalysed by phosphoglucomutase: pgm (RA178_11770).
(3) D-Glucose 1-phosphate <=> UDP-glucose. Reaction R00289 (galU), as in step 1 of reaction sequence 46.

Reaction sequence 53:
(1) Choline <=> Betaine aldehyde. Choline + Acceptor <=> Betaine aldehyde + Reduced acceptor (R01025, EC 1.1.99.1). Catalysed by choline dehydrogenase: betA (RA178_15800).
(2) Betaine aldehyde <=> Betaine. Betaine aldehyde + NAD+ + H2O <=> Betaine + NADH + 2 H+ (R02565, EC 1.2.1.8). Catalysed by betaine-aldehyde dehydrogenase: betB (RA178_15805). Alternatively: Betaine aldehyde + NADP+ + H2O <=> Betaine + NADPH + 2 H+ (R02566, EC 1.2.1.8). Catalysed by betaine-aldehyde dehydrogenase: betB.

Reaction sequence 54:
(1) Phosphatidate <=> CDP-diacylglycerol. CTP + Phosphatidate <=> Diphosphate + CDP-diacylglycerol (R01799, EC 2.7.7.41). Catalysed by phosphatidate cytidylyltransferase: RA178_15120.
(2) CDP-diacylglycerol <=> Phosphatidylserine. CDP-diacylglycerol + L-Serine <=> CMP + Phosphatidylserine (R01800, EC 2.7.8.8). Catalysed by CDP-diacylglycerol---serine O-phosphatidyltransferase: pssA (RA178_11210); CDP-diacylglycerol---serine O-phosphatidyltransferase: pssA (RA178_16860).
(3) Phosphatidylserine <=> Phosphatidylethanolamine. Phosphatidylserine <=> Phosphatidylethanolamine + CO2 (R02055, EC 4.1.1.65). Catalysed by phosphatidylserine decarboxylase: asd (RA178_19070).

Reaction sequence 55:
(1) Carbamoyl phosphate + L-Ornithine <=> L-Citrulline. Carbamoyl phosphate + L-Ornithine <=> Orthophosphate + L-Citrulline (R01398, EC 2.1.3.3). Catalysed by ornithine carbamoyltransferase: RA178_20810.
(2) L-Citrulline + L-Aspartate <=> N-(L-Arginino)succinate. ATP + L-Citrulline + L-Aspartate <=> AMP + Diphosphate + N-(L-Arginino)succinate (R01954, EC 6.3.4.5). Catalysed by argininosuccinate synthase: RA178_20805.
(3) N-(L-Arginino)succinate <=> L-Arginine + Fumarate. N-(L-Arginino)succinate <=> Fumarate + L-Arginine (R01086, EC 4.3.2.1). Catalysed by argininosuccinate lyase: argH (RA178_20800).

Reaction sequence 56:
(1) L-Serine <=> O-Acetyl-L-serine. L-Serine + Acetyl-CoA <=> O-Acetyl-L-serine + CoA (R00586, EC 2.3.1.30). Catalysed by serine O-acetyltransferase: cysE (RA178_10510).
(2) O-Acetyl-L-serine + Hydrogen sulfide <=> L-Cysteine. O-Acetyl-L-serine + Hydrogen sulfide <=> L-Cysteine + Acetate (R00897, EC 2.5.1.47). Catalysed by cysteine synthase: cysK (RA178_08615), RA178_11925.

Reaction sequence 57:
(1) L-Glutamate <=> gamma-L-Glutamyl-L-cysteine. ATP + L-Glutamate + L-Cysteine <=> ADP + Orthophosphate + gamma-L-Glutamyl-L-cysteine (R00894, EC 6.3.2.2). Catalysed by glutamate---cysteine ligase: gshA (RA178_16805).
(2) gamma-L-Glutamyl-L-cysteine <=> Glutathione. ATP + gamma-L-Glutamyl-L-cysteine + Glycine <=> ADP + Orthophosphate + Glutathione (R00497, EC 6.3.2.3). Catalysed by glutathione synthase: gshB (RA178_03965).

Reaction sequence 58:
(1) Acetyl-CoA <=> Acetyl phosphate. Acetyl-CoA + Orthophosphate <=> CoA + Acetyl phosphate (R00230, EC 2.3.1.8). Catalysed by phosphate acetyltransferase: pta (RA178_08565).
(2) Acetyl phosphate <=> Acetate. ATP + Acetate <=> ADP + Acetyl phosphate (R00315, EC 2.7.2.1). Catalysed by acetate kinase: ackA (RA178_08570).

Reaction sequence 59:
(1) L-Proline <=> (S)-1-Pyrroline-5-carboxylate. L-Proline + Quinone <=> (S)-1-Pyrroline-5-carboxylate + Hydroquinone (R01253, EC 1.5.5.2). Catalysed by RHH-type transcriptional regulator, proline utilization regulon repressor / proline dehydrogenase / delta 1-pyrroline-5-carboxylate dehydrogenase: putA (RA178_04295).
(2) (S)-1-Pyrroline-5-carboxylate <=> L-Glutamate 5-semialdehyde. L-Glutamate 5-semialdehyde <=> (S)-1-Pyrroline-5-carboxylate + H2O (R03314). Non-enzymatic.
(3) L-Glutamate 5-semialdehyde <=> L-Glutamate. L-Glutamate 5-semialdehyde + NADP+ + H2O <=> L-Glutamate + NADPH + H+ (R13148, EC 1.2.1.88). Catalysed by RHH-type transcriptional regulator, proline utilization regulon repressor / proline dehydrogenase / delta 1-pyrroline-5-carboxylate dehydrogenase: putA.

Reaction sequence 60:
(1) UDP-glucose <=> UDP-glucuronate. UDP-glucose + H2O + 2 NAD+ <=> UDP-glucuronate + 2 NADH + 2 H+ (R00286, EC 1.1.1.22). Catalysed by UDPglucose 6-dehydrogenase: RA178_07570.
(2) UDP-glucuronate <=> UDP-D-galacturonate (R01385, EC 5.1.3.6). Catalysed by UDP-glucuronate 4-epimerase: RA178_07565, RA178_07575.

Reaction sequence 61 (genes listed for only part of it):
(1) CO2 + D-Ribulose 1,5-bisphosphate <=> 3-Phospho-D-glycerate. Reaction R00024. No gene is listed for this step.
(2) 3-Phospho-D-glycerate <=> 3-Phospho-D-glyceroyl phosphate. Reaction R01512 (RA178_17845), as in step 4 of reaction sequence 20.
(3) 3-Phospho-D-glyceroyl phosphate <=> D-Glyceraldehyde 3-phosphate. Reaction R01061 (RA178_11725, gap), as in step 5 of reaction sequence 20.
(4) D-Glyceraldehyde 3-phosphate <=> Glycerone phosphate. Reaction R01015 (tpiA), as in step 6 of reaction sequence 20.
(5) D-Glyceraldehyde 3-phosphate + Glycerone phosphate <=> D-Fructose 1,6-bisphosphate. Reaction R01068 (fba), as in step 7 of reaction sequence 20.
(6) D-Fructose 1,6-bisphosphate <=> D-Fructose 6-phosphate. Reaction R00762 (RA178_18770), as in step 8 of reaction sequence 20.
(7) D-Fructose 6-phosphate + D-Glyceraldehyde 3-phosphate <=> D-Erythrose 4-phosphate + D-Xylulose 5-phosphate. Reaction R01067 (tkt), as in step 8 of reaction sequence 6.
(8) D-Erythrose 4-phosphate + Glycerone phosphate <=> Sedoheptulose 1,7-bisphosphate. Sedoheptulose 1,7-bisphosphate <=> Glycerone phosphate + D-Erythrose 4-phosphate (R01829, EC 4.1.2.13). Catalysed by fructose-bisphosphate aldolase, class II: fba.
(9) From the product of step 7: D-Erythrose 4-phosphate + D-Fructose 6-phosphate <=> Sedoheptulose 7-phosphate + D-Glyceraldehyde 3-phosphate. Reaction R08575 (tal), as in step 7 of reaction sequence 6.
(10) From the product of step 8: Sedoheptulose 1,7-bisphosphate <=> Sedoheptulose 7-phosphate. Reaction R01845. No gene is listed for this step.
(11) Sedoheptulose 7-phosphate + D-Glyceraldehyde 3-phosphate <=> D-Ribose 5-phosphate + D-Xylulose 5-phosphate. Reaction R01641 (tkt), as in step 6 of reaction sequence 6.
(12) D-Ribose 5-phosphate <=> D-Ribulose 5-phosphate. Reaction R01056 (rpiA), as in step 5 of reaction sequence 6.
(13) From the product of step 11: D-Xylulose 5-phosphate <=> D-Ribulose 5-phosphate. Reaction R01529 (rpe), as in step 4 of reaction sequence 6.
(14) D-Ribulose 5-phosphate <=> D-Ribulose 1,5-bisphosphate. ATP + D-Ribulose 5-phosphate <=> ADP + D-Ribulose 1,5-bisphosphate (R01523, EC 2.7.1.19). Catalysed by phosphoribulokinase: RA178_04165.

Reaction sequence 62 (genes listed for only part of it):
(1) Acetyl-CoA <=> Pyruvate. Reaction R01196 or R10866. No gene is listed for this step.
(2) Pyruvate <=> Phosphoenolpyruvate. ATP + Pyruvate + H2O <=> AMP + Phosphoenolpyruvate + Orthophosphate (R00199, EC 2.7.9.2). Catalysed by pyruvate, water dikinase: ppsA (RA178_10085).
(3) Phosphoenolpyruvate <=> Oxaloacetate. Orthophosphate + Oxaloacetate <=> H2O + Phosphoenolpyruvate + CO2 (R00345, EC 4.1.1.31). Catalysed by phosphoenolpyruvate carboxylase: ppc (RA178_20825).
(4) Oxaloacetate <=> (S)-Malate. Reaction R00342 (mdh), as in step 10 of reaction sequence 3.
(5) (S)-Malate <=> Fumarate. Reaction R01082 (RA178_12605, fumC), as in step 9 of reaction sequence 3.
(6) Fumarate <=> Succinate. Reaction R02164 (RA178_03020, RA178_19935, sdhA, RA178_09950, sdhC, sdhD, RA178_03015, RA178_19930, RA178_03025, RA178_19940, RA178_19945), as in step 8 of reaction sequence 3.
(7) Succinate <=> Succinyl-CoA. Reaction R00405 (sucD, sucC), as in step 7 of reaction sequence 3.
(8) Succinyl-CoA <=> 2-Oxoglutarate. Reaction R01197. No gene is listed for this step.
(9) 2-Oxoglutarate <=> Isocitrate. Reaction R00267 (RA178_10150), as in step 3 of reaction sequence 3.
(10) Isocitrate <=> cis-Aconitate. Reaction R01900 (acnB), as in step 2 of reaction sequence 3.
(11) cis-Aconitate <=> Citrate. Reaction R01325 (acnB), as in step 2 of reaction sequence 3.
(12) Citrate <=> (3S)-Citryl-CoA. Reaction R01322. No gene is listed for this step.
(13) (3S)-Citryl-CoA <=> Oxaloacetate + Acetyl-CoA. Reaction R00354. No gene is listed for this step.

Reaction sequence 63 (genes listed for only part of it):
(1) D-Glyceraldehyde 3-phosphate + Pyruvate <=> 1-Deoxy-D-xylulose 5-phosphate. Pyruvate + D-Glyceraldehyde 3-phosphate <=> 1-Deoxy-D-xylulose 5-phosphate + CO2 (R05636, EC 2.2.1.7). Catalysed by 1-deoxy-D-xylulose-5-phosphate synthase: dxs (RA178_15650).
(2) 1-Deoxy-D-xylulose 5-phosphate <=> 2-C-Methyl-D-erythritol 4-phosphate. 2-C-Methyl-D-erythritol 4-phosphate + NADP+ <=> 1-Deoxy-D-xylulose 5-phosphate + NADPH + H+ (R05688, EC 1.1.1.267). Catalysed by 1-deoxy-D-xylulose-5-phosphate reductoisomerase: ispC (RA178_15115).
(3) 2-C-Methyl-D-erythritol 4-phosphate <=> 4-(Cytidine 5'-diphospho)-2-C-methyl-D-erythritol. 2-C-Methyl-D-erythritol 4-phosphate + CTP <=> 4-(Cytidine 5'-diphospho)-2-C-methyl-D-erythritol + Diphosphate (R05633, EC 2.7.7.60). Catalysed by 2-C-methyl-D-erythritol 4-phosphate cytidylyltransferase: ispD (RA178_06065).
(4) 4-(Cytidine 5'-diphospho)-2-C-methyl-D-erythritol <=> 2-Phospho-4-(cytidine 5'-diphospho)-2-C-methyl-D-erythritol. 4-(Cytidine 5'-diphospho)-2-C-methyl-D-erythritol + ATP <=> 2-Phospho-4-(cytidine 5'-diphospho)-2-C-methyl-D-erythritol + ADP (R05634, EC 2.7.1.148). Catalysed by 4-diphosphocytidyl-2-C-methyl-D-erythritol kinase: ispE (RA178_18245).
(5) 2-Phospho-4-(cytidine 5'-diphospho)-2-C-methyl-D-erythritol <=> 2-C-Methyl-D-erythritol 2,4-cyclodiphosphate. 2-Phospho-4-(cytidine 5'-diphospho)-2-C-methyl-D-erythritol <=> 2-C-Methyl-D-erythritol 2,4-cyclodiphosphate + CMP (R05637, EC 4.6.1.12). Catalysed by 2-C-methyl-D-erythritol 2,4-cyclodiphosphate synthase: ispF (RA178_06070).
(6) 2-C-Methyl-D-erythritol 2,4-cyclodiphosphate <=> 1-Hydroxy-2-methyl-2-butenyl 4-diphosphate. 2-C-Methyl-D-erythritol 2,4-cyclodiphosphate + 2 Reduced ferredoxin <=> 1-Hydroxy-2-methyl-2-butenyl 4-diphosphate + H2O + 2 Oxidized ferredoxin (R08689, EC 1.17.7.1). Catalysed by (E)-4-hydroxy-3-methylbut-2-enyl-diphosphate synthase: ispG (RA178_06995). Alternatively: 1-Hydroxy-2-methyl-2-butenyl 4-diphosphate + H2O + Oxidized flavodoxin <=> 2-C-Methyl-D-erythritol 2,4-cyclodiphosphate + Reduced flavodoxin (R10859, EC 1.17.7.3). Catalysed by (E)-4-hydroxy-3-methylbut-2-enyl-diphosphate synthase: ispG.
(7) 1-Hydroxy-2-methyl-2-butenyl 4-diphosphate <=> Isopentenyl diphosphate. 1-Hydroxy-2-methyl-2-butenyl 4-diphosphate + 2 Reduced ferredoxin + 2 H+ <=> Isopentenyl diphosphate + 2 Oxidized ferredoxin + H2O (R05884, EC 1.17.7.4). Catalysed by 4-hydroxy-3-methylbut-2-en-1-yl diphosphate reductase: ispH (RA178_16675).
(8) Isopentenyl diphosphate <=> Dimethylallyl diphosphate. Reaction R01123. No gene is listed for this step.

Reaction sequence 64 (genes listed for only part of it):
(1) Malonyl-[acyl-carrier protein] <=> Malonyl-[acp] methyl ester. S-Adenosyl-L-methionine + Malonyl-[acyl-carrier protein] <=> S-Adenosyl-L-homocysteine + Malonyl-[acp] methyl ester (R09543, EC 2.1.1.197). Catalysed by malonyl-CoA O-methyltransferase: RA178_13610.
(2) Malonyl-[acp] methyl ester <=> 3-Ketoglutaryl-[acp] methyl ester. Malonyl-[acp] methyl ester + Malonyl-[acyl-carrier protein] <=> 3-Ketoglutaryl-[acp] methyl ester + CO2 + Acyl-carrier protein (R10115, EC 2.3.1.179, 2.3.1.41). Catalysed by 3-oxoacyl-[acyl-carrier-protein] synthase I: RA178_01835, fabB; 3-oxoacyl-[acyl-carrier-protein] synthase II: RA178_01820, fabF.
(3) 3-Ketoglutaryl-[acp] methyl ester <=> 3-Hydroxyglutaryl-[acp] methyl ester. 3-Ketoglutaryl-[acp] methyl ester + NADPH + H+ <=> 3-Hydroxyglutaryl-[acp] methyl ester + NADP+ (R10116, EC 1.1.1.100). Catalysed by 3-oxoacyl-[acyl-carrier protein] reductase: RA178_01825, fabG, RA178_14890, RA178_21520.
(4) 3-Hydroxyglutaryl-[acp] methyl ester <=> Enoylglutaryl-[acp] methyl ester. 3-Hydroxyglutaryl-[acp] methyl ester <=> Enoylglutaryl-[acp] methyl ester + H2O (R10117, EC 4.2.1.59). Catalysed by 3-hydroxyacyl-[acyl-carrier-protein] dehydratase: fabZ.
(5) Enoylglutaryl-[acp] methyl ester <=> Glutaryl-[acp] methyl ester. Reaction R10118. No gene is listed for this step.
(6) Glutaryl-[acp] methyl ester <=> 3-Ketopimeloyl-[acp] methyl ester. Glutaryl-[acp] methyl ester + Malonyl-[acyl-carrier protein] <=> 3-Ketopimeloyl-[acp] methyl ester + CO2 + Acyl-carrier protein (R10119, EC 2.3.1.179, 2.3.1.41). Catalysed by 3-oxoacyl-[acyl-carrier-protein] synthase I: RA178_01835, fabB; 3-oxoacyl-[acyl-carrier-protein] synthase II: RA178_01820, fabF.
(7) 3-Ketopimeloyl-[acp] methyl ester <=> 3-Hydroxypimeloyl-[acp] methyl ester. 3-Ketopimeloyl-[acp] methyl ester + NADPH + H+ <=> 3-Hydroxypimeloyl-[acp] methyl ester + NADP+ (R10120, EC 1.1.1.100). Catalysed by 3-oxoacyl-[acyl-carrier protein] reductase: RA178_01825, fabG, RA178_14890, RA178_21520.
(8) 3-Hydroxypimeloyl-[acp] methyl ester <=> Enoylpimeloyl-[acp] methyl ester. 3-Hydroxypimeloyl-[acp] methyl ester <=> Enoylpimeloyl-[acp] methyl ester + H2O (R10121, EC 4.2.1.59). Catalysed by 3-hydroxyacyl-[acyl-carrier-protein] dehydratase: fabZ.
(9) Enoylpimeloyl-[acp] methyl ester <=> Pimeloyl-[acyl-carrier protein] methyl ester. Reaction R10122. No gene is listed for this step.
(10) Pimeloyl-[acyl-carrier protein] methyl ester <=> Pimeloyl-[acyl-carrier protein]. Pimeloyl-[acyl-carrier protein] methyl ester + H2O <=> Pimeloyl-[acyl-carrier protein] + Methanol (R09725, EC 3.1.1.85). Catalysed by pimeloyl-[acyl-carrier protein] methyl ester esterase: bioH (RA178_21370).

Reaction sequence 65 (genes listed for only part of it):
(1) Glycine <=> L-Serine. Reaction R00945 (glyA), as in step 1 of reaction sequence 39.
(2) L-Serine <=> Hydroxypyruvate. L-Serine + Glyoxylate <=> Hydroxypyruvate + Glycine (R00588, EC 2.6.1.45). Catalysed by alanine-glyoxylate transaminase / serine-glyoxylate transaminase / serine-pyruvate transaminase: RA178_20190.
(3) Hydroxypyruvate <=> D-Glycerate. D-Glycerate + NAD+ <=> Hydroxypyruvate + NADH + H+ (R01388, EC 1.1.1.29). Catalysed by glycerate dehydrogenase: RA178_17055.
(4) D-Glycerate <=> 2-Phospho-D-glycerate. D-Glycerate + ATP <=> 2-Phospho-D-glycerate + ADP (R08572, EC 2.7.1.165). Catalysed by glycerate 2-kinase: RA178_14510.
(5) 2-Phospho-D-glycerate <=> Phosphoenolpyruvate. Reaction R00658 (eno), as in step 2 of reaction sequence 20.
(6) Phosphoenolpyruvate <=> Oxaloacetate. Reaction R00345 (ppc), as in step 3 of reaction sequence 62.
(7) Oxaloacetate <=> (S)-Malate. Reaction R00342 (mdh), as in step 10 of reaction sequence 3.
(8) (S)-Malate <=> L-Malyl-CoA. Reaction R01256. No gene is listed for this step.
(9) L-Malyl-CoA <=> Glyoxylate. Reaction R00473. No gene is listed for this step.
(10) Glyoxylate <=> Glycine. Reaction R00588 (RA178_20190), as in step 2 of reaction sequence 65.

Reaction sequence 66 (genes listed for only part of it):
(1) L-Methionine <=> S-Adenosyl-L-methionine. Orthophosphate + Diphosphate + S-Adenosyl-L-methionine <=> ATP + L-Methionine + H2O (R00177, EC 2.5.1.6). Catalysed by S-adenosylmethionine synthetase: RA178_02390, metK (RA178_17860).
(2) S-Adenosyl-L-methionine <=> S-Adenosylmethioninamine. S-Adenosyl-L-methionine + H+ <=> S-Adenosylmethioninamine + CO2 (R00178, EC 4.1.1.50). Catalysed by S-adenosylmethionine decarboxylase: RA178_13565.
(3) S-Adenosylmethioninamine <=> 5'-Methylthioadenosine. S-Adenosylmethioninamine + Putrescine <=> 5'-Methylthioadenosine + Spermidine (R01920, EC 2.5.1.16). Catalysed by spermidine synthase: RA178_04345.
(4) 5'-Methylthioadenosine <=> 5-Methylthio-D-ribose. 5'-Methylthioadenosine + H2O <=> Adenine + 5-Methylthio-D-ribose (R01401, EC 3.2.2.9). Catalysed by adenosylhomocysteine nucleosidase: RA178_16270.
(5) 5-Methylthio-D-ribose <=> S-Methyl-5-thio-D-ribose 1-phosphate. Reaction R04143. No gene is listed for this step.
  Alternative to steps 4-5: 5'-Methylthioadenosine <=> S-Methyl-5-thio-D-ribose 1-phosphate. 5'-Methylthioadenosine + Orthophosphate <=> Adenine + S-Methyl-5-thio-D-ribose 1-phosphate (R01402, EC 2.4.2.28). Catalysed by purine-nucleoside/S-methyl-5'-thioadenosine phosphorylase / adenosine deaminase: pgeF (RA178_16875).
(6) S-Methyl-5-thio-D-ribose 1-phosphate <=> S-Methyl-5-thio-D-ribulose 1-phosphate. Reaction R04420. No gene is listed for this step.
(7) S-Methyl-5-thio-D-ribulose 1-phosphate <=> 2,3-Diketo-5-methylthiopentyl-1-phosphate. Reaction R07392. No gene is listed for this step.
(8) 2,3-Diketo-5-methylthiopentyl-1-phosphate <=> 2-Hydroxy-3-keto-5-methylthiopentenyl-1-phosphate. Reaction R07393. No gene is listed for this step.
(9) 2-Hydroxy-3-keto-5-methylthiopentenyl-1-phosphate <=> 1,2-Dihydroxy-5-(methylthio)pent-1-en-3-one. Reaction R07394. No gene is listed for this step.
  Alternative to steps 8-9: 2,3-Diketo-5-methylthiopentyl-1-phosphate <=> 1,2-Dihydroxy-5-(methylthio)pent-1-en-3-one. 2,3-Diketo-5-methylthiopentyl-1-phosphate + H2O <=> 1,2-Dihydroxy-5-(methylthio)pent-1-en-3-one + Orthophosphate (R07395, EC 3.1.3.77). Catalysed by enolase-phosphatase E1: mtnC (RA178_00470).
(10) 1,2-Dihydroxy-5-(methylthio)pent-1-en-3-one <=> 4-Methylthio-2-oxobutanoic acid. Reaction R07364. No gene is listed for this step.
(11) 4-Methylthio-2-oxobutanoic acid <=> L-Methionine. 4-Methylthio-2-oxobutanoic acid + L-Glutamate <=> L-Methionine + 2-Oxoglutarate (R07396, EC 2.6.1.57). Catalysed by aromatic-amino-acid transaminase: RA178_11705.

Reaction sequence 67 (genes listed for only part of it):
(1) D-Ribulose 1,5-bisphosphate <=> 2-Phosphoglycolate + 3-Phospho-D-glycerate. Reaction R03140. No gene is listed for this step.
(2) 2-Phosphoglycolate <=> Glycolate. 2-Phosphoglycolate + H2O <=> Glycolate + Orthophosphate (R01334, EC 3.1.3.18). Catalysed by phosphoglycolate phosphatase: RA178_13895, RA178_20730.
(3) Glycolate + Oxygen <=> Glyoxylate + Hydrogen peroxide. Reaction R00475. No gene is listed for this step.
(4) Hydrogen peroxide => Oxygen. 2 Hydrogen peroxide <=> Oxygen + 2 H2O (R00009, EC 1.11.1.6). Catalysed by catalase: RA178_01375, RA178_14500, katB (RA178_17490).
(5) From the product of step 3: Glyoxylate + L-Glutamate <=> 2-Oxoglutarate + Glycine. Glycine + 2-Oxoglutarate <=> Glyoxylate + L-Glutamate (R00372, EC 2.6.1.44). Catalysed by alanine-glyoxylate transaminase / serine-glyoxylate transaminase / serine-pyruvate transaminase: RA178_20190.
  Alternative to step 5: Glyoxylate <=> Glycine. L-Alanine + Glyoxylate <=> Pyruvate + Glycine (R00369, EC 2.6.1.44). Catalysed by alanine-glyoxylate transaminase / serine-glyoxylate transaminase / serine-pyruvate transaminase: RA178_20190.
(6) Glycine <=> L-Serine. Reaction R00945 (glyA), as in step 1 of reaction sequence 39.
(7) L-Serine + Glyoxylate <=> Hydroxypyruvate + Glycine. Reaction R00588 (RA178_20190), as in step 2 of reaction sequence 65.
(8) Hydroxypyruvate <=> D-Glycerate. Reaction R01388 (RA178_17055), as in step 3 of reaction sequence 65.
(9) D-Glycerate <=> 3-Phospho-D-glycerate. Reaction R01514. No gene is listed for this step.
(10) From the product of step 7: Glycine <=> Ammonia. Reaction R01221 (gcvP, lpdA, gcvT, gcvH), as in step 4 of reaction sequence 43.

Reaction sequence 68:
(1) L-Glutamyl-tRNA(Glu) <=> (S)-4-Amino-5-oxopentanoate. Reaction R04109 (hemA), as in step 2 of reaction sequence 8.
(2) (S)-4-Amino-5-oxopentanoate <=> 5-Aminolevulinate. Reaction R02272 (hemL), as in step 3 of reaction sequence 8.
(3) 5-Aminolevulinate <=> Porphobilinogen. Reaction R00036 (hemB), as in step 4 of reaction sequence 8.
(4) Porphobilinogen <=> Hydroxymethylbilane. Reaction R00084 (hemC), as in step 5 of reaction sequence 8.
(5) Hydroxymethylbilane <=> Uroporphyrinogen III. Reaction R03165 (RA178_20030), as in step 6 of reaction sequence 8.
(6) Uroporphyrinogen III <=> Precorrin 2. 2 S-Adenosyl-L-methionine + Uroporphyrinogen III <=> 2 S-Adenosyl-L-homocysteine + Precorrin 2 (R03194, EC 2.1.1.107). Catalysed by uroporphyrin-III C-methyltransferase: cobA (RA178_04495); uroporphyrin-III C-methyltransferase: RA178_20035.

Name of this pathway: Metabolic pathways - Shewanella oncorhynchi
KEGG pathway sog01100
